Pyrimidine synthesis in Proteus mirabilis HI4320
Subsystem of AGORA2 Proteus mirabilis HI4320, a genome-scale metabolic model of Proteus mirabilis HI4320, version 2.01. It holds 23 reactions and 18 genes.
Reactions are grouped by the subsystem they have in other AGORA2 strains.

1. Carbamoyl-Phosphate Synthase (Glutamine-Hydrolysing), EC 6.3.5.5
   2 ATP + L-glutamine + H2O + Bicarbonate → 2 ADP + Carbamoyl phosphate + L-glutamate + 2 H+ + phosphate  (cytoplasm)
   Genes: 529507.6.21_4.peg or 529507.6.22_1.peg
   Rhea 18636; KEGG R00575; MetaNetX MNXR96485

2. aspartate carbamoyltransferase, EC 2.1.3.2
   L-aspartate + Carbamoyl phosphate → N-Carbamoyl-L-aspartate + H+ + phosphate  (cytoplasm)
   Genes: 529507.6.3384_5.peg
   Rhea 20016; KEGG R01397; MetaNetX MNXR96080

3. Dihydroorotase, EC 3.5.2.3
   (S)-dihydroorotate + H2O ⇌ N-Carbamoyl-L-aspartate + H+  (cytoplasm)
   Genes: 529507.6.1629_6.peg
   Rhea 24299; KEGG R01993; MetaNetX MNXR97428

4. CTP Synthase (Glutamine), EC 6.3.4.2
   ATP + L-glutamine + H2O + UTP → ADP + CTP + L-glutamate + 2 H+ + phosphate  (cytoplasm)
   Genes: 529507.6.212_19.peg
   Rhea 26429; KEGG R00573; MetaNetX MNXR96945

5. dihydoorotic acid dehydrogenase (quinone8), EC 1.3.5.2
   (S)-dihydroorotate + Ubiquinone-8 → Orotate + Ubiquinol-8  (cytoplasm)
   Genes: 529507.6.751_7.peg
   MetaNetX MNXR68704

6. Orotidine-5-phosphate pyrophosphate phosphoribosyltransferase, EC 2.4.2.10
   Orotate + 5-Phospho-alpha-D-ribose 1-diphosphate → Orotidine 5-phosphate + Diphosphate  (cytoplasm)
   Genes: 529507.6.3078_13.peg
   MetaNetX MNXR69599

7. Orotidine-5-Phosphate Decarboxylase, EC 4.1.1.23
   H+ + Orotidine 5-phosphate → CO2 + UMP  (cytoplasm)
   Genes: 529507.6.1262_14.peg
   Rhea 11599; KEGG R00965; MetaNetX MNXR102190

8. dihydroorotic acid (menaquinone-8), EC 1.3.5.2
   (S)-dihydroorotate + Menaquinone 8 → Menaquinol 8 + Orotate  (cytoplasm)
   Genes: 529507.6.751_7.peg
   MetaNetX MNXR26702

9. Uridine Kinase (ATP:Uridine), EC 2.7.1.213, 2.7.1.48
   ATP + Uridine → ADP + H+ + UMP  (cytoplasm)
   Genes: udk [PMI_RS03195] or udk [WP_004247591.1]
   KEGG R00964; MetaNetX MNXR105162

10. cytidine kinase (dCTP:Cytidine), EC 2.7.1.48
   Cytidine + dCTP → CMP + dCDP + H+  (cytoplasm)
   Genes: udk [PMI_RS03195]
   MetaNetX MNXR73903

11. cytidine kinase (dUTP:Cytidine), EC 2.7.1.48
   Cytidine + dUTP → CMP + dUDP + H+  (cytoplasm)
   Genes: udk [PMI_RS03195]
   MetaNetX MNXR73904

12. cytidine kinase (dATP:Cytidine), EC 2.7.1.48
   Cytidine + dATP → CMP + dADP + H+  (cytoplasm)
   Genes: udk [PMI_RS03195]
   MetaNetX MNXR59265

13. cytidine kinase (dGTP:Cytidine), EC 2.7.1.48
   Cytidine + dGTP → CMP + dGDP + H+  (cytoplasm)
   Genes: udk [PMI_RS03195]
   MetaNetX MNXR73843

14. cytidine kinase (dTTP:Cytidine), EC 2.7.1.48
   Cytidine + dTTP → CMP + dTDP + H+  (cytoplasm)
   Genes: udk [PMI_RS03195]
   MetaNetX MNXR73844

15. uridine kinase (GTP:Uridine), EC 2.7.1.48
   GTP + Uridine → GDP + H+ + UMP  (cytoplasm)
   Genes: udk [PMI_RS03195] or udk [WP_004247591.1]
   KEGG R00968; MetaNetX MNXR105163

16. uridine kinase (ITP:Uridine), EC 2.7.1.48
   ITP(3-) + Uridine → H+ + IDP(3-) + UMP  (cytoplasm)
   Genes: udk [PMI_RS03195] or udk [WP_004247591.1]
   KEGG R00970; MetaNetX MNXR105164

17. uridine kinase (UTP:Uridine), EC 2.7.1.48
   Uridine + UTP → H+ + UDP + UMP  (cytoplasm)
   Genes: udk [PMI_RS03195]
   MetaNetX MNXR73712

18. uridine kinase (dCTP:Uridine), EC 2.7.1.48
   dCTP + Uridine → dCDP + H+ + UMP  (cytoplasm)
   Genes: udk [PMI_RS03195]
   MetaNetX MNXR73895

19. uridine kinase (dUTP:Uridine), EC 2.7.1.48
   dUTP + Uridine → dUDP + H+ + UMP  (cytoplasm)
   Genes: udk [PMI_RS03195]
   MetaNetX MNXR73896

20. uridine kinase (dATP:Uridine), EC 2.7.1.48
   dATP + Uridine → dADP + H+ + UMP  (cytoplasm)
   Genes: udk [PMI_RS03195]
   MetaNetX MNXR59266

21. uridine kinase (dGTP:Uridine), EC 2.7.1.48
   dGTP + Uridine → dGDP + H+ + UMP  (cytoplasm)
   Genes: udk [PMI_RS03195]
   MetaNetX MNXR73814

22. uridine kinase (dTTP:Uridine), EC 2.7.1.48
   dTTP + Uridine → dTDP + H+ + UMP  (cytoplasm)
   Genes: udk [PMI_RS03195]
   MetaNetX MNXR73845

23. yUMP synthetase, EC 4.2.1.70
   alpha-D-Ribose 5-phosphate + uracil ⇌ H2O + Pseudouridine 5-phosphate  (cytoplasm)
   Genes: (truB [PMI_RS17035] and truA [PMI_RS08775]) or (rluC [PMI_RS04185] and rsuA [PMI_RS04065] and rluE [PMI_RS04375] and rluD [PMI_RS01910] and (rluA [PMI_RS11520] or PMI_RS14760) and rluB [PMI_RS06465])
   MetaNetX MNXR70083

Genes: 529507.6.3384_5.peg, 529507.6.21_4.peg, 529507.6.22_1.peg, 529507.6.212_19.peg, 529507.6.751_7.peg, 529507.6.1629_6.peg, 529507.6.1262_14.peg, 529507.6.3078_13.peg, udk, truB, truA, rluC, rsuA, rluE, rluD, rluA, PMI_RS14760, rluB